Nucleotide excision repair - Brachyspira pilosicoli B2904
KEGG pathway bpj03420
Organism: Brachyspira pilosicoli B2904 (Prokaryotes > Bacteria > Spirochaetota > Brachyspira)
The steps and any description are KEGG's general ones. This genome's genes are matched to them by orthology.
Class: Genetic Information Processing > Replication and repair

Genes:
- mfd (B2904_orf2166): transcription-repair coupling factor [K03723; EC 5.6.2.4]
- B2904_orf2167: transcription-repair coupling factor [K03723; EC 5.6.2.4]
- uvrA (B2904_orf1600): excinuclease ABC subunit A [K03701]
- B2904_orf1768: excinuclease ABC subunit B [K03702]
- uvrC (B2904_orf1800): excinuclease ABC subunit C [K03703]
- pcrA (B2904_orf104): ATP-dependent DNA helicase [K03657; EC 5.6.2.4]
- B2904_orf32: ATP dependent DNA helicase [K03657; EC 5.6.2.4]
- B2904_orf1233: DNA polymerase I [K02335; EC 2.7.7.7]
- dnlJ (B2904_orf557): NAD-dependent DNA ligase [K01972; EC 6.5.1.2]
- B2904_orf784: putative DNA repair helicase [K10843; EC 5.6.2.4]
